Lactobacillus plantarum JDM1 (Tjmoutinho/Lactobacillus): Terpenoid backbone biosynthesis
Organism: Lactiplantibacillus plantarum JDM1
9 reactions and 13 genes.
The model file names no subsystems; reactions are grouped by the subsystem or pathway that their identifiers have in BiGG, VMH, KEGG or MetaCyc, so a group may be only a fragment of its pathway.

1. ATP:(R)-mevalonate 5-phosphotransferase (rxn01607_c), EC 2.7.1.36
   ATP + Mevalonic acid <=> ADP + H+ + 5-phosphomevalonate  (cytosol)
   Genes: 644042_._3_._peg_._1460 or (644042_._3_._peg_._170 or 644042_._3_._peg_._2619 or 644042_._3_._peg_._2930)

2. ATP:(R)-5-phosphomevalonate phosphotransferase (rxn02322_c), EC 2.7.4.2
   ATP + H+ + 5-phosphomevalonate <=> ADP + 5-diphosphomevalonate  (cytosol)
   Genes: 644042_._3_._peg_._1458

3. ATP:(R)-5-diphosphomevalonate carboxy-lyase (adding ATP; isopentenyl-diphosphate-forming) (rxn00829_c), EC 4.1.1.33
   ATP + 5-diphosphomevalonate => ADP + Phosphate + CO2 + Isopentenyldiphosphate  (cytosol)
   Genes: 644042_._3_._peg_._1459

4. trans,trans-Farnesyl-diphosphate:isopentenyl-diphosphate farnesyltranstransferase (rxn01486_c), EC 2.5.1.29
   Isopentenyldiphosphate + Farnesyldiphosphate => PPi + H+ + Geranylgeranyl diphosphate  (cytosol)
   Genes: (644042_._3_._peg_._876 or 644042_._3_._peg_._934) or 644042_._3_._peg_._877

5. Isopentenyl-diphosphate delta3-delta2-isomerase (rxn00830_c), EC 5.3.3.2
   Isopentenyldiphosphate <=> DMAPP  (cytosol)
   Genes: 644042_._3_._peg_._1457

6. Dimethylallyl-diphosphate:isopentenyl-diphosphate (rxn01213_c), EC 2.5.1.1
   Isopentenyldiphosphate + DMAPP => PPi + H+ + Geranyldiphosphate  (cytosol)
   Genes: 644042_._3_._peg_._1349

7. Geranyl-diphosphate:isopentenyl-diphosphate geranyltrans-transferase (rxn01466_c), EC 2.5.1.10
   Isopentenyldiphosphate + Geranyldiphosphate => PPi + H+ + Farnesyldiphosphate  (cytosol)
   Genes: 644042_._3_._peg_._1349 or 644042_._3_._peg_._1349

8. Undecaprenyl diphosphate synthase (rxn09345_c), EC 2.5.1.31
   8 Isopentenyldiphosphate + Farnesyldiphosphate <=> 8 PPi + 8 H+ + Bactoprenyl diphosphate  (cytosol)
   Genes: 644042_._3_._peg_._1720

9. (R)-Mevalonate:NAD+ oxidoreductase (CoA-acetylating) (rxn01500_c), EC 1.1.1.88
   2 NAD + CoA + Mevalonic acid <=> 2 NADH + 2 H+ + HMG-CoA  (cytosol)
   Genes: 644042_._3_._peg_._369